# Cardiolipin Biosynthesis CL(18:1(9Z)/22:5(4Z,7Z,10Z,13Z,16Z)/20:3(11Z,14Z,17Z)/14:0) (PW217709)

Organism: Homo sapiens
Category: Metabolic

## Reactions among these elements
1. Dihydroxyacetone phosphate + NADH => Glycerol 3-phosphate + NAD; catalysed by Glycerol-3-phosphate dehydrogenase [NAD(+)], cytoplasmic (GPD1)
2. Oleoyl-CoA + Glycerol 3-phosphate => Coenzyme A + LysoPA(18:1(9Z)/0:0); catalysed by Glycerol-3-phosphate acyltransferase (GPAM), glycerol-3-phosphate acyltransferase
3. LysoPA(18:1(9Z)/0:0) + Osbondoyl-CoA => PA(18:1(9Z)/22:5(4Z,7Z,10Z,13Z,16Z)) + Coenzyme A; catalysed by 1-Acyl-sn-glycerol-3-phosphate acyltransferase epsilon (AGPAT5)
4. Cytidine triphosphate + PA(18:1(9Z)/22:5(4Z,7Z,10Z,13Z,16Z)) => Pyrophosphate + CDP-DG(18:1(9Z)/22:5(4Z,7Z,10Z,13Z,16Z)); catalysed by Phosphatidate cytidylyltransferase 2 (CDS2)
5. CDP-DG(18:1(9Z)/22:5(4Z,7Z,10Z,13Z,16Z)) + Glycerol 3-phosphate => PGP(18:1(9Z)/22:5(4Z,7Z,10Z,13Z,16Z)) + Cytidine monophosphate; catalysed by CDP-diacylglycerol--glycerol-3-phosphate 3-phosphatidyltransferase, mitochondrial (PGS1)

## Proteins
Glycerol-3-phosphate dehydrogenase [NAD(+)], cytoplasmic (GPD1, P21695); 1-Acyl-sn-glycerol-3-phosphate acyltransferase epsilon (AGPAT5, Q9NUQ2); Phosphatidate cytidylyltransferase 2 (CDS2, O95674); CDP-diacylglycerol--glycerol-3-phosphate 3-phosphatidyltransferase, mitochondrial (PGS1, Q32NB8); Phosphatidylglycerophosphatase and protein-tyrosine phosphatase 1 (PTPMT1, Q8WUK0); Cardiolipin synthase (CRLS1, Q9UJA2); Glycerol-3-phosphate acyltransferase

## Genes in the diagram
GPAM

## Metabolites
CDP-DG(18:1(9Z)/22:5(4Z,7Z,10Z,13Z,16Z)); Coenzyme A; Cytidine monophosphate; Cytidine triphosphate; Dihydroxyacetone phosphate; Glycerol 3-phosphate; Hydrogen Ion; LysoPA(18:1(9Z)/0:0); NAD; NADH; Oleoyl-CoA; Osbondoyl-CoA; PA(18:1(9Z)/22:5(4Z,7Z,10Z,13Z,16Z)); PG(16:0/16:0); PGP(18:1(9Z)/22:5(4Z,7Z,10Z,13Z,16Z)); Phosphate; Pyrophosphate; Water

## Summary
Cardiolipin (CL) is an important component of the inner mitochondrial membrane where it constitutes about 20% of the total lipid composition. It is essential for the optimal function of numerous enzymes that are involved in mitochondrial energy metabolism (Wikipedia). Cardiolipin biosynthesis occurs mainly in the mitochondria, but there also exists an alternative synthesis route for CDP-diacylglycerol that takes place in the endoplasmic reticulum. This second route may supplement this pathway. All membrane-localized enzymes are coloured dark green in the image. First, dihydroxyacetone phosphate (or glycerone phosphate) from glycolysis is used by the cytosolic enzyme glycerol-3-phosphate dehydrogenase [NAD(+)] to synthesize sn-glycerol 3-phosphate. Second, the mitochondrial outer membrane enzyme glycerol-3-phosphate acyltransferase esterifies an acyl-group to the sn-1 position of sn-glycerol 3-phosphate to form 1-acyl-sn-glycerol 3-phosphate (lysophosphatidic acid or LPA). Third, the enzyme 1-acyl-sn-glycerol-3-phosphate acyltransferase converts LPA into phosphatidic acid (PA or 1,2-diacyl-sn-glycerol 3-phosphate) by esterifying an acyl-group to the sn-2 position of the glycerol backbone. PA is then transferred to the inner mitochondrial membrane to continue cardiolipin synthesis. Fourth, magnesium-dependent phosphatidate cytidylyltransferase catalyzes the conversion of PA into CDP-diacylglycerol. Fifth, CDP-diacylglycerol--glycerol-3-phosphate 3-phosphatidyltransferase synthesizes phosphatidylglycerophosphate (PGP). Sixth, phosphatidylglycerophosphatase and protein-tyrosine phosphatase dephosphorylates PGP to form phosphatidylglycerol (PG). Last, cardiolipin synthase catalyzes the synthesis of cardiolipin by transferring a phosphatidyl group from a second CDP-diacylglycerol to PG. It requires a divalent metal cation cofactor.

## References
PMID 16678169, PMID 21173190, PMID 22409430, PMID 18238778, PMID 16460752